623.0 (lanl/friendlyNets): Porphyrin and chlorophyll metabolism
Organism: Shigella flexneri
25 reactions and 21 genes.
The model file names no subsystems; reactions are grouped by the subsystem or pathway that their identifiers have in BiGG, VMH, KEGG or MetaCyc, so a group may be only a fragment of its pathway.

1. Uroporphyrinogen I carboxy-lyase (rxn03384_c0), EC 4.1.1.37
   UroporphyrinogenI + 4 H+ => CoproporphyrinogenI + 4 CO2  (cytosol)
   Genes: QKW73158.1

2. 5-aminolevulinate hydro-lyase (adding 5-aminolevulinate and cyclizing; porphobilinogen-forming) (rxn00029_c0), EC 4.2.1.24
   2 5-Aminolevulinate => 2 H2O + H+ + Porphobilinogen  (cytosol)
   Genes: QKW72573.1 or QKW76121.1

3. porphobilinogen:(4-[2-carboxyethyl]-3-[carboxymethyl]pyrrol-2-yl)methyltransferase (hydrolysing) (rxn00060_c0), EC 2.5.1.61, 4.3.1.8
   4 Porphobilinogen + H2O => Hydroxymethylbilane + 4 NH3  (cytosol)
   Genes: QKW73311.1

4. Hydroxymethylbilane hydro-lyase(cyclizing) (rxn02264_c0), EC 4.2.1.75
   Hydroxymethylbilane <=> UroporphyrinogenIII + H2O  (cytosol)
   Genes: QKW73312.1

5. Uroporphyrinogen-III carboxy-lyase (rxn02288_c0), EC 4.1.1.37
   4 H+ + UroporphyrinogenIII => 4 CO2 + CoproporphyrinogenIII  (cytosol)
   Genes: QKW73158.1

6. coproporphyrinogen-III:S-adenosyl-L-methionine oxidoreductase(decarboxylating) (rxn04704_c0), EC 1.3.98.3, 1.3.99.22
   CoproporphyrinogenIII + 2 S-Adenosyl-L-methionine => 2 5'-Deoxyadenosine + 2 CO2 + 2 L-Methionine + ProtoporphyrinogenIX  (cytosol)
   Genes: QKW73259.1

7. Coproporphyrinogen:oxygen oxidoreductase(decarboxylating) (rxn02303_c0), EC 1.3.3.3
   O2 + 2 H+ + CoproporphyrinogenIII => 2 H2O + 2 CO2 + ProtoporphyrinogenIX  (cytosol)
   Genes: QKW74448.1

8. S-Adenosyl-L-methionine:uroporphyrin-III C-methyltransferase (rxn02774_c0), EC 1.3.1.76
   Precorrin 2 + NAD <=> Sirohydrochlorin + NADH + 2 H+  (cytosol)
   Genes: QKW73701.1

9. S-Adenosyl-L-methionine:uroporphyrin-III C-methyltransferase (rxn02056_c0), EC 4.99.1.4
   Siroheme + 2 H+ <=> Sirohydrochlorin + Fe2+  (cytosol)
   Genes: QKW73701.1

10. Fe(II):oxygen oxidoreductase (rxn00056_c0), EC 1.16.3.1
   O2 + 4 H+ + 4 Fe2+ => 2 H2O + 4 fe3  (cytosol)
   Genes: QKW73731.1

11. protoheme ferro-lyase (protoporphyrin-forming) (rxn00224_c0), EC 4.99.1.1
   Protoporphyrin + Fe2+ <=> Heme + 2 H+  (cytosol)
   Genes: QKW76062.1

12. protoheme IX farnesyltransferase (rxn05120_c0), EC 2.5.1.-
   Heme + Farnesyldiphosphate + H2O => hemeO + PPi + H+  (cytosol)
   Genes: QKW72630.1

13. (S)-4-Amino-5-oxopentanoate 4,5-aminomutase (rxn01629_c0), EC 5.4.3.8
   5-Aminolevulinate <=> L-Glutamate1-semialdehyde  (cytosol)
   Genes: QKW72721.1

14. L-glutamate-semialdehyde: NADP+ oxidoreductase(L-glutamyl-tRNA(Glu)-forming) (rxn06591_c0), EC 1.2.1.70
   NADPH + H+ + L-Glutamyl-tRNA-Glu <=> NADP + L-Glutamate1-semialdehyde + tRNA-Glu  (cytosol)
   Genes: QKW75427.1

15. L-Glutamate:tRNA(Glu) ligase (AMP-forming) (rxn06937_c0), EC 6.1.1.17, 6.1.1.24
   tRNA-Glu + ATP + L-Glutamate => L-Glutamyl-tRNA-Glu + PPi + AMP + H+  (cytosol)
   Genes: QKW74476.1

16. cob(II)yrinic acid-a,c-diamide:FMN oxidoreductase (rxn11650_c0), EC 1.16.8.1
   2 Cob(II)yrinate diamide + FMNH2 <=> FMN + 3 H+ + 2 Cob(I)yrinate diamide  (cytosol)
   Genes: QKW72899.1

17. ATP:cob(I)yrinic acid-a,c-diamide Cobeta-adenosyltransferase (rxn03535_c0), EC 2.5.1.17
   Cob(I)yrinate diamide + ATP + H+ => Triphosphate + Adenosyl cobyrinate diamide  (cytosol)
   Genes: QKW75371.1

18. ATP:cobinamide Cobeta-adenosyltransferase (rxn05029_c0), EC 2.5.1.17
   Cobinamide + ATP + H+ => Triphosphate + Adenosyl cobinamide  (cytosol)
   Genes: QKW75371.1

19. Adenosyl cobinamide kinase (rxn03536_c0), EC 2.7.1.156
   Adenosyl cobinamide + ATP => Adenosyl cobinamide phosphate + ADP + H+  (cytosol)
   Genes: QKW75528.1 or QKW74808.1

20. Adenosyl cobinamide phosphate guanyltransferase (rxn03537_c0), EC 2.7.7.62
   GTP + Adenosyl cobinamide phosphate => Adenosylcobinamide-GDP + PPi + H+  (cytosol)
   Genes: QKW74808.1

21. Adenosylcobalamin 5'-phosphate synthase (rxn03538_c0), EC 2.7.8.26
   alpha-Ribazole + Adenosylcobinamide-GDP <=> Calomide + H+ + GMP  (cytosol)
   Genes: QKW74809.1

22. rxn04413 (rxn04413_c0), EC 2.7.1.156
   GTP + Adenosyl cobinamide => GDP + H+ + Adenosyl cobinamide phosphate  (cytosol)
   Genes: QKW75528.1 or QKW74808.1

23. ATP:cob(I)alamin Co-beta-adenosyltransferase (rxn01084_c0), EC 2.5.1.17
   ATP + Cbl => Calomide + Triphosphate  (cytosol)
   Genes: QKW75371.1

24. Nicotinate-nucleotide:dimethylbenzimidazole phospho-D-ribosyltransferase (rxn02897_c0), EC 2.4.2.21
   Dimethylbenzimidazole + Nicotinate ribonucleotide <=> H+ + Niacin + alpha-Ribazole 5'-phosphate  (cytosol)
   Genes: QKW74810.1

25. alpha-ribazole 5-phosphate phosphatase (rxn03150_c0), EC 3.1.3.73
   alpha-Ribazole 5'-phosphate + H2O => alpha-Ribazole + Phosphate  (cytosol)
   Genes: QKW76318.1

Genes: QKW73158.1, QKW73311.1, QKW73312.1, QKW75371.1, QKW74476.1, QKW72630.1, QKW72573.1, QKW76121.1, QKW73701.1, QKW75528.1, QKW74808.1, QKW72721.1, QKW73259.1, QKW72899.1, QKW76318.1, QKW74448.1, QKW74809.1, QKW73731.1, QKW74810.1, QKW75427.1, QKW76062.1